Nitrogen metabolism in Neisseria mucosa ATCC 25996
Subsystem of AGORA 1.03 Neisseria mucosa ATCC 25996, a genome-scale metabolic model of Neisseria mucosa ATCC 25996. It holds 7 reactions and 13 genes.

- H+ + Nitrous oxide + NADH -> H2O + Nitrogen + NAD+ in the cytosol. Nitrogen:(NAD) oxidoreductase (N2O-forming), encoded by g.2185.peg.1901.
- Nitrous oxide [extracellular space] + Ubiquinol-8 [cytosol] -> H2O [extracellular space] + Nitrogen [extracellular space] + Ubiquinone-8 [cytosol]. Nitrous-oxide reductase (Menaquinol), encoded by 546266.6.peg.267 and 546266.6.peg.268 and 546266.6.peg.269 and 546266.6.peg.271 and 546266.6.peg.272 and 546266.6.peg.273.
- 2 H+ [extracellular space] + Menaquinol 8 [cytosol] + 2 Nitrite [extracellular space] -> 2 H2O [extracellular space] + Menaquinone 8 [cytosol] + 2 Nitric oxide [extracellular space]. NO-forming nitrite reductase, copper containing (Menaquinol), encoded by 546266.6.peg.2448.
- 2 H+ [extracellular space] + 2 Nitrite [extracellular space] + Ubiquinol-8 [cytosol] -> 2 H2O [extracellular space] + 2 Nitric oxide [extracellular space] + Ubiquinone-8 [cytosol]. NO-forming nitrite reductase, copper containing (Ubiquinol), encoded by 546266.6.peg.2448.
- 2 H+ [cytosol] + Nitrate [cytosol] + Ubiquinol-8 [cytosol] -> H2O [cytosol] + 2 H+ [extracellular space] + Nitrite [cytosol] + Ubiquinone-8 [cytosol]. Nitrate reductase (Ubiquinol-8), encoded by 546266.6.peg.2675 and 546266.6.peg.2676 and 546266.6.peg.2677 and 546266.6.peg.2678.
- H2O + Nitric oxide + Oxidized azurin <-> 2 H+ + Nitrite + Reduced azurin in the cytosol. Reduced azurin oxygen oxidoreductase, encoded by g.2185.peg.1525.
- 2 H+ [cytosol] + Menaquinol 8 [cytosol] + Nitrate [cytosol] -> H2O [cytosol] + 2 H+ [extracellular space] + Menaquinone 8 [cytosol] + Nitrite [cytosol]. Nitrate reductase (Menaquinol-8), encoded by 546266.6.peg.2675 and 546266.6.peg.2676 and 546266.6.peg.2677 and 546266.6.peg.2678.

Genes: g.2185.peg.1901, 546266.6.peg.267, 546266.6.peg.268, 546266.6.peg.269, 546266.6.peg.271, 546266.6.peg.272, 546266.6.peg.273, 546266.6.peg.2448, 546266.6.peg.2675, 546266.6.peg.2676, 546266.6.peg.2677, 546266.6.peg.2678, g.2185.peg.1525